One subsystem of CLasYCPsy_M14 (cristalzucsd/Liberibacter), a genome-scale metabolic model of an organism or community that the file does not name: 6 reactions and 8 genes.

reaction | equation | compartment | EC | gene rule | PMID
FMNH2-dependent monooxygenase (methanesulfonate) | O2 + Reduced FMN + Methanesulfonate -> H+ + H2O + Sulfite + Formaldehyde + FMN | unknownCompartment1 | 1.14.14.34, 1.14.14.5, 1.14.14. | - | -
Sulfite reductase (NADPH2) | 3 NADPH + 5 H+ + Sulfite -> 3 NADP+ + 3 H2O + Hydrogen sulfide | unknownCompartment1 | 1.8.1.2 | VBICanLib130745_0902 | -
Sulfate transport via ABC system (periplasm) | ATP + H2O + Sulfate -> H+ + ADP + Phosphate + Sulfate | unknownCompartment1 | 3.6.3.25 | VBICanLib130745_0822 | -
Sulfate adenylyltransferase | H+ + ATP + Sulfate -> Diphosphate + Adenosine 5'-phosphosulfate | unknownCompartment1 | 2.7.7.4 | - | -
Adenosine 5'-phosphosulfate reductase; | Reduced thioredoxin + Adenosine 5'-phosphosulfate -> 2 H+ + AMP + Sulfite + Oxidized thioredoxin | unknownCompartment1 | 1.8.4.10 | - | -
Thiosulfate transport via ABC system (periplasm) | ATP + H2O + Thiosulfate -> H+ + ADP + Phosphate + Thiosulfate | unknownCompartment1 | 3.6.3.25 | VBICanLib130745_0058 or VBICanLib130745_0243 or VBICanLib130745_0541 or VBICanLib130745_0653 or VBICanLib130745_0691 or VBICanLib130745_0801 | -

Genes: VBICanLib130745_0902, VBICanLib130745_0822, VBICanLib130745_0058, VBICanLib130745_0243, VBICanLib130745_0541, VBICanLib130745_0653, VBICanLib130745_0691, VBICanLib130745_0801

Subsystem: Sulfur Metabolism